AGORA2 Streptococcus agalactiae GB00932: Miscellaneous
Organism: Streptococcus agalactiae GB00932
8 reactions and 11 genes.

- L-arginine + Glyceraldehyde 3-phosphate ⇌ H+ + L-N2-(2-Carboxyethyl)arginine + phosphate in the cytosol. D-Glyceraldehyde 3-phosphate phosphatase, encoded by SAG0363_RS114450 or SAG0363_RS114335 or WP_000357884.1 or WP_001226236.1.
- CO2 + H2O ⇌ H+ + Bicarbonate in the cytosol. Carboxylic Acid Dissociation (EC 4.2.1.1), encoded by SAG0363_RS118575 or (WP_000214740.1 or WP_000683376.1).
- 2-Hydroxymethylnaphthalene + NAD+ ⇌ 2-Naphthaldehyde + H+ + NADH in the cytosol. alcohol:NAD+ oxidoreductase, encoded by SAG0363_RS117555 or QOR44_RS07990 [WP_001200719.1] or SAG0363_RS117550.
- 1-Hydroxymethylnaphthalene + NAD+ ⇌ 1-Naphthaldehyde + H+ + NADH in the cytosol. alcohol:NAD+ oxidoreductase, encoded by SAG0363_RS117550 or QOR44_RS07990 [WP_001200719.1] or SAG0363_RS117555.
- Primary alcohol + NAD+ ⇌ Aldehyde + H+ + NADH in the cytosol. primary_alcohol:NAD+ oxidoreductase, encoded by SAG0363_RS117555 or QOR44_RS07990 [WP_001200719.1] or SAG0363_RS117550.
- Secondary alcohol + NAD+ ⇌ H+ + Ketone + NADH in the cytosol. Secondary_alcohol:NAD+ oxidoreductase, encoded by SAG0363_RS117555 or QOR44_RS07990 [WP_001200719.1] or SAG0363_RS117550.
- D-tagatofuranose 6-phosphate(2-) + CTP ⇌ D-tagatofuranose 1,6-bisphosphate(4-) + CDP + H+ in the cytosol. CTP:D-Tagatose 6-Phosphate 1-Phosphotransferase, encoded by SAG0363_RS110280.
- D-tagatofuranose 6-phosphate(2-) + ITP(3-) ⇌ D-tagatofuranose 1,6-bisphosphate(4-) + H+ + IDP(3-) in the cytosol. ITP:D-Tagatose 6-Phosphate 1-Phosphotransferase, encoded by SAG0363_RS110280.